Transport, solvent extrusion in an organism or community that the file does not name
Subsystem of SRR9206339.asm1 (Gibbons-Lab/2021_microbiome_course_data), a genome-scale metabolic model of an organism or community that the file does not name. It holds 16 reactions and 7 genes.
The model file names no subsystems; reactions are grouped by the subsystem or pathway that their identifiers have in BiGG, VMH, KEGG or MetaCyc, so a group may be only a fragment of its pathway.

1. Ampicilin  transport out via proton antiport TtgABC system  cytoplasmexternal
   Ampicillin [cytosol] + H+ [periplasm] => Ampicillin [extracellular space] + H+ [cytosol]
   Genes: k141_22_28 or (k141_36_45 and k141_44_71 and k141_57_133)

2. Ampicilin  transport out via proton antiport TtgABC system  periplasmexternal
   Ampicillin [periplasm] + H+ [periplasm] => Ampicillin [extracellular space] + H+ [cytosol]
   Genes: k141_22_28 or (k141_36_45 and k141_44_71 and k141_57_133)

3. Chloramphenicol extrusion
   Chloramphenicol [cytosol] + H+ [periplasm] => Chloramphenicol [extracellular space] + H+ [cytosol]
   Genes: k141_22_28 or (k141_36_45 and k141_44_71 and k141_57_133)

4. Chloramphenicol extrusion via ABC system
   ATP [cytosol] + Chloramphenicol [cytosol] + H2O [cytosol] => ADP [cytosol] + Chloramphenicol [extracellular space] + H+ [cytosol] + Phosphate [cytosol]
   Genes: k141_31_62

5. Formaldehyde extrusion pump
   Formaldehyde [cytosol] + H+ [periplasm] => Formaldehyde [extracellular space] + H+ [cytosol]
   Genes: k141_36_47 and k141_44_71

6. Formaldehyde extrusion  pp
   Formaldehyde [cytosol] + H+ [periplasm] => Formaldehyde [periplasm] + H+ [cytosol]
   Genes: k141_68_17

7. Indole transport out via proton antiport  cytosolexternal
   H+ [periplasm] + Indole [cytosol] => H+ [cytosol] + Indole [extracellular space]
   Genes: k141_22_28 or (k141_36_45 and k141_44_71 and k141_57_133)

8. Indole transport out via proton antiport  periplasmexternal
   H+ [periplasm] + Indole [periplasm] => H+ [cytosol] + Indole [extracellular space]
   Genes: k141_22_28 or (k141_36_45 and k141_44_71 and k141_57_133)

9. M xylene  transport out via proton antiport  cytosolexternal
   H+ [periplasm] + M-Xylene [cytosol] => H+ [cytosol] + M-Xylene [extracellular space]
   Genes: k141_22_28 or (k141_36_45 and k141_44_71 and k141_57_133)

10. M xylene transport out via proton antiport  periplasmexternal
   H+ [periplasm] + M-Xylene [periplasm] => H+ [cytosol] + M-Xylene [extracellular space]
   Genes: k141_22_28 or (k141_36_45 and k141_44_71 and k141_57_133)

11. Phenylethanol extrusiont via ABC system
   ATP [cytosol] + H2O [cytosol] + Phenylethyl alcohol [cytosol] => ADP [cytosol] + H+ [cytosol] + Phenylethyl alcohol [extracellular space] + Phosphate [cytosol]
   Genes: k141_31_62

12. P xylene  transport out via proton antiport  cytosolexternal
   H+ [periplasm] + P-methyltoluene [cytosol] => H+ [cytosol] + P-methyltoluene [extracellular space]
   Genes: k141_22_28 or (k141_36_45 and k141_44_71 and k141_57_133)

13. P xylene transport out via proton antiport  periplasmexternal
   H+ [periplasm] + P-methyltoluene [periplasm] => H+ [cytosol] + P-methyltoluene [extracellular space]
   Genes: k141_22_28 or (k141_36_45 and k141_44_71 and k141_57_133)

14. Toluene  transport out via proton antiport  cytosolexternal
   H+ [periplasm] + Toluene [cytosol] => H+ [cytosol] + Toluene [extracellular space]
   Genes: k141_22_28 or (k141_36_45 and k141_44_71 and k141_57_133)

15. Toluene transport out via proton antiport  periplasmexternal
   H+ [periplasm] + Toluene [periplasm] => H+ [cytosol] + Toluene [extracellular space]
   Genes: k141_22_28 or (k141_36_45 and k141_44_71 and k141_57_133)

16. Tetracycline transport via TtgABC  system
   H+ [periplasm] + Tetracycline [cytosol] => H+ [cytosol] + Tetracycline [extracellular space]
   Genes: k141_22_28 or (k141_36_45 and k141_44_71 and k141_57_133)